One subsystem of Lreu_LR7 (Lactobacillus_reuteri_MM41A_GEM), a genome-scale metabolic model of Limosilactobacillus reuteri: 79 reactions and 72 genes.
The model file names no subsystems; reactions are grouped by the subsystem or pathway that their identifiers have in BiGG, VMH, KEGG or MetaCyc, so a group may be only a fragment of its pathway.

1. Adenylate kinase, EC 2.7.4.3
   AMP + ATP <=> 2 ADP  (cytosol)
   Genes: DKZ33_00755

2. Adentylate kinase (GTP), EC 2.7.4.10, 2.7.4.4
   AMP + GTP <=> ADP + GDP  (cytosol)
   Genes: DKZ33_00755

3. Adentylate kinase (ITP)
   AMP + ITP <=> ADP + IDP  (cytosol)
   Genes: DKZ33_00755

4. ADPribose diphosphatase, EC 3.6.1.13
   ADPribose + H2O => AMP + 2 H+ + Alpha-D-Ribose 5-phosphate  (cytosol)
   Genes: (DKZ33_00380 or LLMG_RS10755_missing) or (lp_1790_missing or lp_2762_missing or DKZ33_00380)

5. Ap4A synthetase, EC 2.7.7.-
   2 ATP + H+ => P1,P4-Bis(5'-adenosyl) tetraphosphate + Diphosphate  (cytosol)
   Genes: DKZ33_04565

6. bis(5'-nucleosyl)-tetraphosphatase, EC 3.6.1.41
   P1,P4-Bis(5'-adenosyl) tetraphosphate + H2O => 2 ADP + 2 H+  (cytosol)
   Genes: DKZ33_01455

7. Cytosine deaminase, EC 3.5.4.1
   Cytosine + H2O + H+ => Ammonium + Uracil  (cytosol)
   Genes: DKZ33_02315

8. Dihydrouracil dehydrogenase (NAD), EC 1.3.1.1
   5,6-dihydrouracil + NAD+ <=> H+ + NADH + Uracil  (cytosol)
   Genes: DKZ33_06860 and DKZ33_06865

9. Deoxyuridine phosphorylase, EC 2.4.2.1, 2.4.2.2, 2.4.2.3, 2.4.2.4
   Deoxyuridine + Phosphate <=> 2-Deoxy-D-ribose 1-phosphate + Uracil  (cytosol)
   Genes: DKZ33_08960 or (DKZ33_01740 or DKZ33_01735)

10. Purine-nucleoside phosphorylase (Deoxyadenosine), EC 2.4.2.1
   Deoxyadenosine + Phosphate <=> 2-Deoxy-D-ribose 1-phosphate + Adenine  (cytosol)
   Genes: DKZ33_01735

11. Purine-nucleoside phosphorylase (Deoxyguanosine), EC 2.4.2.1, 2.4.2.4
   Deoxyguanosine + Phosphate <=> 2-Deoxy-D-ribose 1-phosphate + Guanine  (cytosol)
   Genes: b2407_missing or DKZ33_01735

12. Purine-nucleoside phosphorylase (Deoxyinosine), EC 2.4.2.1, 2.4.2.4
   Deoxyinosine + Phosphate <=> 2-Deoxy-D-ribose 1-phosphate + Hypoxanthine  (cytosol)
   Genes: DKZ33_01735 or b2407_missing

13. Thymidine phosphorylase, EC 2.4.2.2, 2.4.2.4
   Phosphate + Thymidine <=> 2-Deoxy-D-ribose 1-phosphate + Thymine  (cytosol)
   Genes: DKZ33_01740

14. Hypoxanthine phosphoribosyltransferase (Hypoxanthine), EC 2.4.2.8
   Hypoxanthine + 5-Phospho-alpha-D-ribose 1-diphosphate => IMP + Diphosphate  (cytosol)
   Genes: ((LLMG_RS05050_missing or DKZ33_04545) or (b0238_missing or DKZ33_04545)) or (DKZ33_04545 or LAR_RS10150_missing)

15. Purine-nucleoside phosphorylase (Inosine), EC 2.4.2.1, 2.4.2.15
   Inosine + Phosphate <=> Hypoxanthine + Alpha-D-Ribose 1-phosphate  (cytosol)
   Genes: b2407_missing or DKZ33_01735

16. Purine-nucleoside phosphorylase (Adenosine), EC 2.4.2.1
   Adenosine + Phosphate <=> Adenine + Alpha-D-Ribose 1-phosphate  (cytosol)
   Genes: DKZ33_01735

17. Adenine phosphoribosyltransferase, EC 2.4.2.7, 2.4.2.8
   Adenine + 5-Phospho-alpha-D-ribose 1-diphosphate => AMP + Diphosphate  (cytosol)
   Genes: DKZ33_09090 or (DKZ33_04545 or LAR_RS10150_missing)

18. Purine-nucleoside phosphorylase (Guanosine), EC 2.4.2.1, 2.4.2.15
   Guanosine + Phosphate <=> Guanine + Alpha-D-Ribose 1-phosphate  (cytosol)
   Genes: b2407_missing or DKZ33_01735

19. Guanine phosphoribosyltransferase, EC 2.4.2.22, 2.4.2.7, 2.4.2.8
   Guanine + 5-Phospho-alpha-D-ribose 1-diphosphate => GMP + Diphosphate  (cytosol)
   Genes: ((LLMG_RS05050_missing or DKZ33_04545) or (DKZ33_04545 or b0238_missing)) or (DKZ33_04545 or LAR_RS10150_missing)

20. Guanylate kinase (GMP:ATP), EC 2.7.4.8
   ATP + GMP <=> ADP + GDP  (cytosol)
   Genes: DKZ33_01380 or DKZ33_07810

21. 5'-nucleotidase (GMP), EC 3.1.3.5
   GMP + H2O => Guanosine + Phosphate  (cytosol)
   Genes: b2361_missing or b2744_missing or b3399_missing or DKZ33_09405

22. Purine-nucleoside phosphorylase (Xanthosine), EC 2.4.2.-, 2.4.2.1
   Phosphate + Xanthosine <=> Alpha-D-Ribose 1-phosphate + Xanthine  (cytosol)
   Genes: DKZ33_01735

23. Pyrimidine-nucleoside phosphorylase (uracil), EC 2.4.2.2, 2.4.2.3
   Phosphate + Uridine <=> Alpha-D-Ribose 1-phosphate + Uracil  (cytosol)
   Genes: DKZ33_08960 or DKZ33_01740

24. Uracil phosphoribosyltransferase, EC 2.4.2.9
   5-Phospho-alpha-D-ribose 1-diphosphate + Uracil => Diphosphate + UMP  (cytosol)
   Genes: DKZ33_01115

25. 5'-nucleotidase (UMP), EC 3.1.3.5
   H2O + UMP => Phosphate + Uridine  (cytosol)
   Genes: b4374_missing or b2744_missing or DKZ33_09405

26. Uridine kinase  ATPUridine, EC 2.7.1.213, 2.7.1.48
   ATP + Uridine => ADP + H+ + UMP  (cytosol)
   Genes: DKZ33_07480

27. UMP kinase, EC 2.7.4.14, 2.7.4.22, 2.7.4.4
   ATP + UMP => ADP + UDP  (cytosol)
   Genes: DKZ33_07650 or DKZ33_00545

28. Uridine kinase (GTP:Uridine), EC 2.7.1.48
   GTP + Uridine => GDP + H+ + UMP  (cytosol)
   Genes: DKZ33_07480

29. Xanthine phosphoribosyltransferase, EC 2.4.2.22, 2.4.2.8
   5-Phospho-alpha-D-ribose 1-diphosphate + Xanthine => Diphosphate + Xanthosine 5'-phosphate  (cytosol)
   Genes: DKZ33_00830

30. Cytidylate kinase (CMP), EC 2.7.4.14, 2.7.4.25
   ATP + CMP <=> ADP + CDP  (cytosol)
   Genes: DKZ33_07650

31. Nucleoside-diphosphate kinase (ATP:CDP), EC 2.7.4.6
   ATP + CDP <=> ADP + CTP  (cytosol)
   Genes: DKZ33_06540 or (DKZ33_03695 or DKZ33_00755)

32. Nucleoside-triphosphatase (CTP), EC 3.6.1.15, 3.6.1.5
   CTP + H2O => CDP + H+ + Phosphate  (cytosol)
   Genes: DKZ33_01420

33. Ribonucleoside-diphosphate reductase (CDP), EC 1.17.4.1
   CDP + Reduced thioredoxin => DCDP + H2O + Oxidized thioredoxin  (cytosol)
   Genes: DKZ33_09390 and DKZ33_09385

34. Cytidylate kinase (dCMP), EC 2.7.4.13, 2.7.4.14, 2.7.4.25
   ATP + DCMP <=> ADP + DCDP  (cytosol)
   Genes: DKZ33_07650

35. Nucleoside-diphosphate kinase (ATP:dCDP), EC 2.7.4.6
   ATP + DCDP <=> ADP + DCTP  (cytosol)
   Genes: DKZ33_00755 or DKZ33_03695

36. Ribonucleoside-diphosphate reductase (CDP) (glutaredoxin)
   CDP + Glutaredoxin (reduced) => DCDP + Glutaredoxin (oxidized) + H2O  (cytosol)
   Genes: (DKZ33_09385 and DKZ33_09390 and b1064_missing) or (b0849_missing and DKZ33_09385 and DKZ33_09390) or (DKZ33_09385 and DKZ33_09390 and b3610_missing) or (DKZ33_09385 and DKZ33_09390 and b1654_missing)

37. Ribonucleoside triphosphate reductase  CTP, EC 1.17.4.2
   CTP + Reduced thioredoxin => DCTP + H2O + Oxidized thioredoxin  (cytosol)
   Genes: ((LLMG_RS07755_missing or DKZ33_08025) or (DKZ33_08550 or DKZ33_08025)) or (DKZ33_08025 or DKZ33_02090 or DKZ33_08550)

38. Ribonucleoside-triphosphate reductase (CTP) (flavodoxin)
   CTP + 2 Flavodoxin reduced + 2 H+ => DCTP + 2 Flavodoxin semi oxidized + H2O  (cytosol)
   Genes: (b2895_missing and DKZ33_08025) or (DKZ33_08025 and b3924_missing and b0684_missing and DKZ33_08020) or (DKZ33_08025 and b3924_missing and b2895_missing and DKZ33_08020) or (b0684_missing and DKZ33_08025)

39. Deoxyadenosine deaminase, EC 3.5.4.4
   Deoxyadenosine + H2O + H+ => Deoxyinosine + Ammonium  (cytosol)
   Genes: DKZ33_02315

40. Deoxyadenylate kinase, EC 2.7.4.11, 2.7.4.13, 2.7.4.3
   ATP + DAMP <=> ADP + DADP  (cytosol)
   Genes: DKZ33_00755

41. Nucleoside-diphosphate kinase (ATP:dADP), EC 2.7.4.6
   ATP + DADP <=> ADP + DATP  (cytosol)
   Genes: DKZ33_00755 or DKZ33_03695

42. deoxycytidine deaminase, EC 3.5.4.5
   Deoxycytidine + H2O + H+ => Deoxyuridine + Ammonium  (cytosol)
   Genes: DKZ33_02675

43. Deoxyuridine kinase (ATP:Deoxyuridine), EC 2.7.1.145, 2.7.1.21
   ATP + Deoxyuridine => ADP + DUMP + H+  (cytosol)
   Genes: DKZ33_01140

44. Thymidylate synthase, EC 2.1.1.45
   DUMP + 5,10-Methylenetetrahydrofolate => 7,8-Dihydrofolate + DTMP  (cytosol)
   Genes: DKZ33_08045

45. DTMP kinase, EC 2.7.4.12, 2.7.4.13, 2.7.4.9
   ATP + DTMP <=> ADP + DTDP  (cytosol)
   Genes: DKZ33_02285

46. Nucleoside-diphosphate kinase (ATP:dTDP), EC 2.7.4.6
   ATP + DTDP <=> ADP + DTTP  (cytosol)
   Genes: DKZ33_00755 or DKZ33_03695

47. Uridylate kinase (dUMP), EC 2.7.4.13, 2.7.4.4, 2.7.4.9
   ATP + DUMP => ADP + DUDP  (cytosol)
   Genes: DKZ33_00545 or DKZ33_07650

48. Nucleoside-diphosphate kinase (ATP:dUDP), EC 2.7.4.6
   ATP + DUDP <=> ADP + DUTP  (cytosol)
   Genes: DKZ33_00755 or DKZ33_03695

49. DUTP diphosphatase, EC 3.6.1.-, 3.6.1.23, 3.6.1.9
   DUTP + H2O => DUMP + H+ + Diphosphate  (cytosol)
   Genes: LLMG_RS04195_missing or DKZ33_04075

50. Deoxyguanylate kinase (dGMP:ATP), EC 2.7.4.12, 2.7.4.13, 2.7.4.8
   ATP + DGMP <=> ADP + DGDP  (cytosol)
   Genes: DKZ33_01380

51. Nucleoside-diphosphate kinase (ATP:dGDP), EC 2.7.4.6
   ATP + DGDP <=> ADP + DGTP  (cytosol)
   Genes: DKZ33_00755 or DKZ33_03695

52. Malonic semialdehyde reductase, EC 1.1.1.-, 1.1.1.298
   H+ + Malonate semialdehyde + NADPH => 3-Hydroxypropanoate + NADP+  (cytosol)
   Genes: b1008_missing or DKZ33_05835

53. Nucleoside-diphosphate kinase (ATP:GDP), EC 2.7.4.6
   ATP + GDP <=> ADP + GTP  (cytosol)
   Genes: DKZ33_06540 or (DKZ33_00755 or DKZ33_03695)

54. Nucleoside-diphosphate kinase (ATP:UDP), EC 2.7.4.6
   ATP + UDP <=> ADP + UTP  (cytosol)
   Genes: DKZ33_00755 or DKZ33_03695

55. Ribonucleoside triphosphate reductase  UTP, EC 1.17.4.2
   Reduced thioredoxin + UTP => DUTP + H2O + Oxidized thioredoxin  (cytosol)
   Genes: ((LLMG_RS07755_missing or DKZ33_08025) or (DKZ33_08550 or DKZ33_08025)) or (DKZ33_08025 or DKZ33_02090 or DKZ33_08550)

56. Ribonucleoside-triphosphate reductase (UTP) (flavodoxin)
   2 Flavodoxin reduced + 2 H+ + UTP => DUTP + 2 Flavodoxin semi oxidized + H2O  (cytosol)
   Genes: (b0684_missing and DKZ33_08025) or (DKZ33_08025 and b3924_missing and b0684_missing and DKZ33_08020) or (DKZ33_08025 and b3924_missing and b2895_missing and DKZ33_08020) or (b2895_missing and DKZ33_08025)

57. Nicotinate-nucleotide adenylyltransferase, EC 2.7.7.1, 2.7.7.18
   ATP + H+ + Nicotinate D-ribonucleotide => Deamino-NAD+ + Diphosphate  (cytosol)
   Genes: LLMG_RS01240_missing or DKZ33_03115

58. 5'-nucleotidase (CMP), EC 3.1.3.5, 3.1.3.91
   CMP + H2O => Cytidine + Phosphate  (cytosol)
   Genes: b2744_missing or DKZ33_09405

59. cytidine deaminase, EC 3.5.4.5
   Cytidine + H2O + H+ => Ammonium + Uridine  (cytosol)
   Genes: DKZ33_02675

60. ATP:cytidine 5'-phosphotransferase, EC 2.7.1.213, 2.7.1.48
   ATP + Cytidine => ADP + CMP + H+  (cytosol)
   Genes: DKZ33_07480

61. Cytidine kinase (GTP), EC 2.7.1.213, 2.7.1.48
   Cytidine + GTP => CMP + GDP + H+  (cytosol)
   Genes: DKZ33_07480

62. 5'-nucleotidase (AMP), EC 3.1.3.5
   AMP + H2O => Adenosine + Phosphate  (cytosol)
   Genes: b3399_missing or b2744_missing or b2361_missing or DKZ33_09405

63. Adenosine deaminase, EC 3.5.4.4
   Adenosine + H2O + H+ => Inosine + Ammonium  (cytosol)
   Genes: DKZ33_02315 or LLMG_RS01565_missing

64. Inosine hydrolase, EC 3.2.2.1, 3.2.2.2, 3.2.2.8
   H2O + Inosine => Hypoxanthine + D-Ribose  (cytosol)
   Genes: DKZ33_10200 or lp_2825_missing or DKZ33_01795

65. Adenosine kinase, EC 2.7.1.20, 2.7.1.74
   Adenosine + ATP => ADP + AMP + H+  (cytosol)
   Genes: DKZ33_00755

66. Nucleoside-triphosphatase (ITP), EC 3.6.1.-, 3.6.1.5
   H2O + ITP => H+ + IDP + Phosphate  (cytosol)
   Genes: DKZ33_01420 or b4394_missing

67. Nucleoside-triphosphatase (GTP), EC 3.6.1.15, 3.6.1.5, 3.6.5.1, 3.6.5.2, 3.6.5.3, 3.6.5.4, 3.6.5.5, 3.6.5.6
   GTP + H2O => GDP + H+ + Phosphate  (cytosol)
   Genes: DKZ33_01670 or b2918_missing or b4352_missing or DKZ33_01420 or b2727_missing or b2173_missing or DKZ33_06965

68. Ribonucleoside-diphosphate reductase (ADP), EC 1.17.4.1
   ADP + Reduced thioredoxin => DADP + H2O + Oxidized thioredoxin  (cytosol)
   Genes: (DKZ33_09385 and DKZ33_09390 and DKZ33_08715) or (DKZ33_09385 and DKZ33_09390 and DKZ33_03200) or (DKZ33_09385 and DKZ33_09390 and DKZ33_05465)

69. Ribonucleoside-diphosphate reductase (ADP) (glutaredoxin)
   ADP + Glutaredoxin (reduced) => DADP + Glutaredoxin (oxidized) + H2O  (cytosol)
   Genes: (b0849_missing and DKZ33_09385 and DKZ33_09390) or (DKZ33_09385 and DKZ33_09390 and b1064_missing) or (DKZ33_09385 and DKZ33_09390 and b3610_missing) or (DKZ33_09385 and DKZ33_09390 and b1654_missing)

70. Ribonucleoside-diphosphate reductase (GDP), EC 1.17.4.1
   GDP + Reduced thioredoxin => DGDP + H2O + Oxidized thioredoxin  (cytosol)
   Genes: DKZ33_09390 and DKZ33_09385

71. Ribonucleoside-diphosphate reductase (GDP) (glutaredoxin)
   GDP + Glutaredoxin (reduced) => DGDP + Glutaredoxin (oxidized) + H2O  (cytosol)
   Genes: (DKZ33_09385 and DKZ33_09390 and b1654_missing) or (b0849_missing and DKZ33_09385 and DKZ33_09390) or (DKZ33_09385 and DKZ33_09390 and b1064_missing) or (DKZ33_09385 and DKZ33_09390 and b3610_missing)

72. Ribonucleoside-diphosphate reductase (UDP), EC 1.17.4.1
   Reduced thioredoxin + UDP => DUDP + H2O + Oxidized thioredoxin  (cytosol)
   Genes: (DKZ33_09385 and DKZ33_09390 and DKZ33_08715) or (DKZ33_09385 and DKZ33_09390 and DKZ33_03200) or (DKZ33_09385 and DKZ33_09390 and DKZ33_05465)

73. Ribonucleoside-diphosphate reductase (UDP) (glutaredoxin)
   Glutaredoxin (reduced) + UDP => DUDP + Glutaredoxin (oxidized) + H2O  (cytosol)
   Genes: (DKZ33_09385 and DKZ33_09390 and b1654_missing) or (b0849_missing and DKZ33_09385 and DKZ33_09390) or (DKZ33_09385 and DKZ33_09390 and b3610_missing) or (DKZ33_09385 and DKZ33_09390 and b1064_missing)

74. Ribonucleoside triphosphate reductase  ATP, EC 1.17.4.2
   ATP + Reduced thioredoxin => DATP + H2O + Oxidized thioredoxin  (cytosol)
   Genes: ((LLMG_RS07755_missing or DKZ33_08025) or (DKZ33_08550 or DKZ33_08025)) or (DKZ33_08025 or DKZ33_02090 or DKZ33_08550)

75. Ribonucleoside-triphosphate reductase (ATP) (flavodoxin)
   ATP + 2 Flavodoxin reduced + 2 H+ => DATP + 2 Flavodoxin semi oxidized + H2O  (cytosol)
   Genes: (b0684_missing and DKZ33_08025) or (DKZ33_08025 and b3924_missing and b0684_missing and DKZ33_08020) or (DKZ33_08025 and b3924_missing and b2895_missing and DKZ33_08020) or (b2895_missing and DKZ33_08025)

76. Ribonucleoside triphosphate reductase  GTP, EC 1.17.4.2
   GTP + Reduced thioredoxin => DGTP + H2O + Oxidized thioredoxin  (cytosol)
   Genes: ((LLMG_RS07755_missing or DKZ33_08025) or (DKZ33_08550 or DKZ33_08025)) or (DKZ33_08025 or DKZ33_02090 or DKZ33_08550)

77. Ribonucleoside-triphosphate reductase (GTP) (flavodoxin)
   2 Flavodoxin reduced + GTP + 2 H+ => DGTP + 2 Flavodoxin semi oxidized + H2O  (cytosol)
   Genes: (DKZ33_08025 and b3924_missing and b0684_missing and DKZ33_08020) or (DKZ33_08025 and b3924_missing and b2895_missing and DKZ33_08020) or (b2895_missing and DKZ33_08025) or (b0684_missing and DKZ33_08025)

78. Thymidine kinase (ATP:thymidine), EC 2.7.1.145, 2.7.1.21
   ATP + Thymidine => ADP + DTMP + H+  (cytosol)
   Genes: DKZ33_01140

79. Xanthosine hydrolase, EC 3.2.2.1
   H2O + Xanthosine => D-Ribose + Xanthine  (cytosol)
   Genes: DKZ33_10200 or lp_2825_missing or DKZ33_01795

Genes: DKZ33_02315, LLMG_RS01565_missing, DKZ33_00755, DKZ33_00380, LLMG_RS10755_missing, lp_1790_missing, lp_2762_missing, DKZ33_09090, DKZ33_04545, LAR_RS10150_missing, DKZ33_01455, DKZ33_04565, DKZ33_02675, DKZ33_07480, DKZ33_07650, DKZ33_01380, DKZ33_02285, DKZ33_06860, DKZ33_06865, DKZ33_01140, DKZ33_08960, DKZ33_01740, DKZ33_01735, LLMG_RS04195_missing, DKZ33_04075, DKZ33_07810, LLMG_RS05050_missing, b0238_missing, DKZ33_10200, lp_2825_missing, DKZ33_01795, b1008_missing, DKZ33_05835, DKZ33_06540, DKZ33_03695, LLMG_RS01240_missing, DKZ33_03115, b4374_missing, b2744_missing, DKZ33_09405, b3399_missing, b2361_missing, DKZ33_01420, b4394_missing, DKZ33_01670, b2918_missing, b4352_missing, b2727_missing, b2173_missing, DKZ33_06965, b2407_missing, DKZ33_09385, DKZ33_09390, DKZ33_08715, DKZ33_03200, DKZ33_05465, b0849_missing, b1064_missing, b3610_missing, b1654_missing, LLMG_RS07755_missing, DKZ33_08025, DKZ33_08550, DKZ33_02090, b0684_missing, b3924_missing, DKZ33_08020, b2895_missing, DKZ33_08045, DKZ33_00545, DKZ33_01115, DKZ33_00830

Subsystem: Nucleotide Salvage Pathway